Pathway: Glycine, serine and threonine metabolism - Campylobacter lari NCTC 11845
KEGG pathway cln00260
Organism: Campylobacter lari NCTC 11845 (Prokaryotes > Bacteria > Campylobacterota > Campylobacter)
Genes are placed on KEGG's reference pathway by orthology. The organism may not use every step.
Class: Metabolism > Amino acid metabolism

Serine is derived from 3-phospho-D-glycerate, an intermediate of glycolysis, and glycine is derived from serine. Threonine is an essential amino acid, which animals cannot synthesize. In bacteria and plants, threonine is derived from aspartate.

Threonine biosynthesis, aspartate => homoserine => threonine (module M00018, complete in this genome):
1. L-Aspartate => 4-Phospho-L-aspartate. ATP + L-Aspartate <=> ADP + 4-Phospho-L-aspartate (R00480, EC 2.7.2.4). Catalysed by aspartate kinase: lysC (UPTC3659_0768).
2. 4-Phospho-L-aspartate => L-Aspartate 4-semialdehyde. L-Aspartate 4-semialdehyde + Orthophosphate + NADP+ <=> 4-Phospho-L-aspartate + NADPH + H+ (R02291, EC 1.2.1.11). Catalysed by aspartate-semialdehyde dehydrogenase: asd (UPTC3659_0559).
3. L-Aspartate 4-semialdehyde <=> L-Homoserine. L-Homoserine + NAD+ <=> L-Aspartate 4-semialdehyde + NADH + H+ (R01773, EC 1.1.1.3). Catalysed by homoserine dehydrogenase: hom (UPTC3659_1627). Alternatively: L-Homoserine + NADP+ <=> L-Aspartate 4-semialdehyde + NADPH + H+ (R01775, EC 1.1.1.3). Catalysed by homoserine dehydrogenase: hom.
4. L-Homoserine => O-Phospho-L-homoserine. ATP + L-Homoserine <=> ADP + O-Phospho-L-homoserine (R01771, EC 2.7.1.39). Catalysed by homoserine kinase: thrB (UPTC3659_0237).
5. O-Phospho-L-homoserine => L-Threonine. O-Phospho-L-homoserine + H2O <=> L-Threonine + Orthophosphate (R01466, EC 4.2.3.1). Catalysed by threonine synthase: thrC (UPTC3659_1109).

Serine biosynthesis, glycerate-3P => serine (module M00020, complete in this genome):
1. 3-Phospho-D-glycerate <=> 3-Phosphonooxypyruvate. 3-Phospho-D-glycerate + NAD+ <=> 3-Phosphonooxypyruvate + NADH + H+ (R01513, EC 1.1.1.95). Catalysed by D-3-phosphoglycerate dehydrogenase / 2-oxoglutarate reductase: serA (UPTC3659_1417).
2. 3-Phosphonooxypyruvate <=> O-Phospho-L-serine. O-Phospho-L-serine + 2-Oxoglutarate <=> 3-Phosphonooxypyruvate + L-Glutamate (R04173, EC 2.6.1.52). Catalysed by phosphoserine aminotransferase: serC (UPTC3659_1559).
3. O-Phospho-L-serine => L-Serine. O-Phospho-L-serine + H2O <=> L-Serine + Orthophosphate (R00582, EC 3.1.3.3). Catalysed by phosphoserine phosphatase: serB (UPTC3659_1578).

Further reactions:
* Glycine <=> L-Serine. 5,10-Methylenetetrahydrofolate + Glycine + H2O <=> Tetrahydrofolate + L-Serine (R00945, EC 2.1.2.1). Catalysed by glycine hydroxymethyltransferase: glyA (UPTC3659_0517).
* L-Serine => Pyruvate. L-Serine <=> Pyruvate + Ammonia (R00220, EC 4.3.1.17, 4.3.1.19). Catalysed by L-serine dehydratase: sdaA (UPTC3659_0104); threonine dehydratase: ilvA (UPTC3659_1177).
* L-Allothreonine => L-2-Amino-3-oxobutanoic acid. L-Allothreonine + NADP+ <=> L-2-Amino-3-oxobutanoic acid + NADPH + H+ (R10851, EC 1.1.1.381). Catalysed by 3-hydroxy acid dehydrogenase / malonic semialdehyde reductase: UPTC3659_1183.
* L-Threonine => 2-Oxobutanoate. L-Threonine <=> 2-Oxobutanoate + Ammonia (R00996, EC 4.3.1.19). Catalysed by threonine dehydratase: ilvA.
* L-Serine => Phosphatidylserine. CDP-diacylglycerol + L-Serine <=> CMP + Phosphatidylserine (R01800, EC 2.7.8.8). Catalysed by CDP-diacylglycerol---serine O-phosphatidyltransferase: pssA (UPTC3659_1483).
* L-Serine => L-Tryptophan. L-Serine + Indoleglycerol phosphate <=> L-Tryptophan + D-Glyceraldehyde 3-phosphate + H2O (R02722, EC 4.2.1.20). Catalysed by tryptophan synthase beta chain: trpB (UPTC3659_1555).
* 2-Phospho-D-glycerate <=> 3-Phospho-D-glycerate (R01518, EC 5.4.2.12). Catalysed by 2,3-bisphosphoglycerate-independent phosphoglycerate mutase: pgm (UPTC3659_0288).

Compounds on the reference map, across all species:
CO2; Ammonia; Pyruvate; Glycine; Glyoxylate; L-Aspartate; L-Serine; L-Tryptophan; L-Cysteine; Tetrahydrofolate; 2-Oxobutanoate; Choline; 5,10-Methylenetetrahydrofolate; Hydroxypyruvate; L-Threonine; 3-Phospho-D-glycerate; Sarcosine; D-Glycerate; L-Homoserine; Creatine; 5-Aminolevulinate; L-Aspartate 4-semialdehyde; Methylglyoxal; Betaine aldehyde; Guanidinoacetate; 2-Phospho-D-glycerate; Betaine; D-Serine; 1,3-Diaminopropane; O-Phospho-L-serine; N,N-Dimethylglycine; O-Phospho-L-homoserine; [Protein]-S8-aminomethyldihydrolipoyllysine; Aminoacetone; Lipoylprotein; L-Cystathionine; Phosphatidylserine; Dihydrolipoylprotein; 4-Phospho-L-aspartate; (R)-1-Aminopropan-2-ol; 3-Phosphonooxypyruvate; L-2,4-Diaminobutanoate; L-2-Amino-3-oxobutanoic acid; L-Allothreonine; Ectoine; N(gamma)-Acetyldiaminobutyrate; 5-Hydroxyectoine; N(alpha)-Acetyl-L-2,4-diaminobutyrate

Modules complete in this genome:
* Serine biosynthesis, glycerate-3P => serine (M00020)
* Threonine biosynthesis, aspartate => homoserine => threonine (M00018)

Related pathways:
* Glycolysis / Gluconeogenesis; Citrate cycle (TCA cycle); Purine metabolism; Alanine, aspartate and glutamate metabolism; Cysteine and methionine metabolism; Valine, leucine and isoleucine biosynthesis; Lysine biosynthesis; Arginine and proline metabolism; Cyanoamino acid metabolism; D-Amino acid metabolism; Glycerophospholipid metabolism; Pyruvate metabolism; Glyoxylate and dicarboxylate metabolism; Propanoate metabolism; Methane metabolism; Porphyrin metabolism; Sulfur metabolism
